GECKO model of TFA model of The Consensus Genome-Scale Metabolic Model of Yeast (SchubertP/DeleteriousGenes): Transport [p, m]
Organism: Saccharomyces cerevisiae S288C
10 reactions.

1. butyryl-CoA transport, mitochondrial (tx_btcoa_p2m)
   butanoyl-CoA [peroxisome] => butanoyl-CoA [mitochondrion] + flux forward coupling for R_tx_btcoa_p2m [cytoplasm]

2. butyryl-CoA transport, mitochondrial (rev) (tx_btcoa_p2m_REV)
   butanoyl-CoA [mitochondrion] => butanoyl-CoA [peroxisome] + flux reverse coupling for R_tx_btcoa_p2m [cytoplasm]

3. decanoyl-CoA transport, mitochondrial (tx_dccoa_p2m)
   decanoyl-CoA [peroxisome] => decanoyl-CoA [mitochondrion] + flux forward coupling for R_tx_dccoa_p2m [cytoplasm]

4. decanoyl-CoA transport, mitochondrial (rev) (tx_dccoa_p2m_REV)
   decanoyl-CoA [mitochondrion] => decanoyl-CoA [peroxisome] + flux reverse coupling for R_tx_dccoa_p2m [cytoplasm]

5. hexanoyl-CoA transport, mitochondrial (tx_hxcoa_p2m)
   hexanoyl-CoA [peroxisome] => hexanoyl-CoA [mitochondrion] + flux forward coupling for R_tx_hxcoa_p2m [cytoplasm]

6. hexanoyl-CoA transport, mitochondrial (rev) (tx_hxcoa_p2m_REV)
   hexanoyl-CoA [mitochondrion] => hexanoyl-CoA [peroxisome] + flux reverse coupling for R_tx_hxcoa_p2m [cytoplasm]

7. octanoyl-CoA transport, mitochondrial (tx_occoa_p2m)
   octanoyl-CoA [peroxisome] => octanoyl-CoA [mitochondrion] + flux forward coupling for R_tx_occoa_p2m [cytoplasm] Closed in the default model.

8. octanoyl-CoA transport, mitochondrial (rev) (tx_occoa_p2m_REV)
   octanoyl-CoA [mitochondrion] => octanoyl-CoA [peroxisome] + flux reverse coupling for R_tx_occoa_p2m [cytoplasm] Closed in the default model.

9. propionyl-CoA transport, mitochondrial (tx_ppcoa_p2m)
   propionyl-CoA [peroxisome] => propionyl-CoA [mitochondrion] + flux forward coupling for R_tx_ppcoa_p2m [cytoplasm]

10. propionyl-CoA transport, mitochondrial (rev) (tx_ppcoa_p2m_REV)
   propionyl-CoA [mitochondrion] => propionyl-CoA [peroxisome] + flux reverse coupling for R_tx_ppcoa_p2m [cytoplasm]